Sphingolipid metabolism in an organism or community that the file does not name
Subsystem of BmicrotiRI (maureencarey/paradigm), a genome-scale metabolic model of an organism or community that the file does not name. It holds 7 reactions and 3 genes.
The model file names no subsystems; reactions are grouped by the subsystem or pathway that their identifiers have in BiGG, VMH, KEGG or MetaCyc, so a group may be only a fragment of its pathway.

reaction | equation | compartment | EC | gene rule | PMID
3DSPHR: 3 Dehydrosphinganine reductase | 3 Dehydrosphinganine + H+ + NADPH → NADP+ + Sphinganine | cytosol | 1.1.1.102 | BMR1_03g01105-t32_1-p1 | -
CERS126: Ceramide 1 synthase  26C | Hexacosanoyl CoA n C260CoA + Sphinganine → Ceramide 1 Sphinganinen C260 + CoA + H+ | cytosol | - | BmR1_04g07930-t32_1-p1 | -
CERS124: Ceramide 1 synthase  24C | Sphinganine + Tetracosanoyl CoA n C240CoA → Ceramide 1 Sphinganinen C240 + CoA + H+ | cytosol | - | BmR1_04g07930-t32_1-p1 | -
CERS226: Ceramide 2 synthase  26C | Hexacosanoyl CoA n C260CoA + Phytosphingosine → Ceramide 2 Phytosphingosinen C260 + CoA + H+ | cytosol | - | BmR1_04g07930-t32_1-p1 | -
CERS326: Ceramide 3 synthase  26C | Ceramide 2 Phytosphingosinen C260 + H+ + NADPH + O2 → Ceramide 3 Phytosphingosinen C260OH + H2O + NADP+ | cytosol | - | BmR1_04g05800-t32_1-p1 | -
CERS224: Ceramide 2 synthase  24C | Phytosphingosine + Tetracosanoyl CoA n C240CoA → Ceramide 2 Phytosphingosinen C240 + CoA + H+ | cytosol | - | BmR1_04g07930-t32_1-p1 | -
CERS324: Ceramide 3 synthase  24C | Ceramide 2 Phytosphingosinen C240 + H+ + NADPH + O2 → Ceramide 3 Phytosphingosinen C240OH + H2O + NADP+ | cytosol | - | BmR1_04g05800-t32_1-p1 | -

Genes: BMR1_03g01105-t32_1-p1, BmR1_04g07930-t32_1-p1, BmR1_04g05800-t32_1-p1